Metabolic pathways - Fervidibacillus halotolerans (part 2 of 4)
KEGG pathway fhl01100
Organism: Fervidibacillus halotolerans (Prokaryotes > Bacteria > Bacilli > Fervidibacillus)
The steps and any description are KEGG's general ones. This genome's genes are matched to them by orthology.
Only part of this genome's gene assignments is listed here.

Glycine cleavage system (module M00621, complete in this genome)
4. From the substrate of step 2: Glycine + Tetrahydrofolate <=> Ammonia + 5,10-Methylenetetrahydrofolate. Glycine + Tetrahydrofolate + NAD+ <=> 5,10-Methylenetetrahydrofolate + Ammonia + CO2 + NADH + H+ (R01221, EC 1.4.1.27). Catalysed by glycine cleavage system P protein (glycine dehydrogenase) subunit 1: gcvPA; glycine cleavage system P protein (glycine dehydrogenase) subunit 2: gcvPB; dihydrolipoyl dehydrogenase: lpdA; glycine cleavage system T protein (aminomethyltransferase): gcvT; glycine cleavage system H protein: gcvH (OE105_10010).

Galactose degradation, Leloir pathway, galactose => alpha-D-glucose-1P (module M00632, complete in this genome)
1. D-Galactose <=> alpha-D-Galactose (R10619, EC 5.1.3.3). Catalysed by aldose 1-epimerase: OE105_13610.
2. alpha-D-Galactose <=> alpha-D-Galactose 1-phosphate. ATP + alpha-D-Galactose <=> ADP + alpha-D-Galactose 1-phosphate (R01092, EC 2.7.1.6). Catalysed by galactokinase: OE105_13595.
3. alpha-D-Galactose 1-phosphate + UDP-glucose <=> UDP-alpha-D-galactose + D-Glucose 1-phosphate. UDP-glucose + alpha-D-Galactose 1-phosphate <=> D-Glucose 1-phosphate + UDP-alpha-D-galactose (R00955, EC 2.7.7.12). Catalysed by UDPglucose--hexose-1-phosphate uridylyltransferase: galT (OE105_13605).
4. UDP-alpha-D-galactose <=> UDP-glucose. UDP-glucose <=> UDP-alpha-D-galactose (R00291, EC 5.1.3.2). Catalysed by UDP-glucose 4-epimerase: galE (OE105_11095), galE (OE105_13600).

Adenine ribonucleotide biosynthesis, IMP => ADP,ATP (module M00049, complete in this genome)
1. IMP <=> N6-(1,2-Dicarboxyethyl)-AMP. Reaction R01135.
2. N6-(1,2-Dicarboxyethyl)-AMP <=> AMP. N6-(1,2-Dicarboxyethyl)-AMP <=> Fumarate + AMP (R01083, EC 4.3.2.2). Catalysed by adenylosuccinate lyase: purB (OE105_00125).
3. AMP <=> ADP. ATP + AMP <=> 2 ADP (R00127, EC 2.7.4.3). Catalysed by adenylate kinase: OE105_12855.
4. ADP <=> ATP. ATP + NDP <=> ADP + Nucleoside triphosphate (R00331, EC 2.7.4.6). Catalysed by nucleoside-diphosphate kinase: ndk.

UDP-Glc biosynthesis, Glc => UDP-Glc (module M00549, complete in this genome)
1. alpha-D-Glucose <=> alpha-D-Glucose 6-phosphate. Reaction R01786 (OE105_07385), as in step 1 of module M00001.
2. alpha-D-Glucose 6-phosphate <=> D-Glucose 1-phosphate. D-Glucose 1-phosphate <=> alpha-D-Glucose 6-phosphate (R00959, EC 5.4.2.2). Catalysed by phosphoglucomutase: OE105_13505.
3. D-Glucose 1-phosphate <=> UDP-glucose. UTP + D-Glucose 1-phosphate <=> Diphosphate + UDP-glucose (R00289, EC 2.7.7.9). Catalysed by UTP--glucose-1-phosphate uridylyltransferase: galU (OE105_11150).

Pyruvate oxidation, pyruvate => acetyl-CoA (module M00307, complete in this genome)
1. Pyruvate + Thiamin diphosphate => 2-(alpha-Hydroxyethyl)thiamine diphosphate. Pyruvate + Thiamin diphosphate <=> 2-(alpha-Hydroxyethyl)thiamine diphosphate + CO2 (R00014, EC 1.2.4.1). Catalysed by pyruvate dehydrogenase E1 component subunit alpha: pdhA (OE105_03695); pyruvate dehydrogenase E1 component subunit beta: OE105_03700.
2. 2-(alpha-Hydroxyethyl)thiamine diphosphate + Enzyme N6-(lipoyl)lysine <=> [Dihydrolipoyllysine-residue acetyltransferase] S-acetyldihydrolipoyllysine + Thiamin diphosphate (R03270, EC 1.2.4.1). Catalysed by pyruvate dehydrogenase E1 component subunit alpha: pdhA; pyruvate dehydrogenase E1 component subunit beta: OE105_03700.
3. [Dihydrolipoyllysine-residue acetyltransferase] S-acetyldihydrolipoyllysine => Acetyl-CoA + Enzyme N6-(dihydrolipoyl)lysine. Acetyl-CoA + Enzyme N6-(dihydrolipoyl)lysine <=> CoA + [Dihydrolipoyllysine-residue acetyltransferase] S-acetyldihydrolipoyllysine (R02569, EC 2.3.1.12). Catalysed by pyruvate dehydrogenase E2 component (dihydrolipoyllysine-residue acetyltransferase): OE105_03705.
Alternative to steps 1-3: Pyruvate <=> Acetyl-CoA. Pyruvate + CoA + NAD+ <=> Acetyl-CoA + CO2 + NADH + H+ (R00209, EC 1.2.1.104). Catalysed by pyruvate dehydrogenase E1 component subunit alpha: pdhA; pyruvate dehydrogenase E1 component subunit beta: OE105_03700; dihydrolipoyl dehydrogenase: lpdA; pyruvate dehydrogenase E2 component (dihydrolipoyllysine-residue acetyltransferase): OE105_03705. Alternatively: 2 Reduced ferredoxin + Acetyl-CoA + CO2 + 2 H+ <=> 2 Oxidized ferredoxin + Pyruvate + CoA (R01196, EC 1.2.7.11). Catalysed by 2-oxoglutarate/2-oxoacid ferredoxin oxidoreductase subunit alpha: OE105_05295; 2-oxoglutarate/2-oxoacid ferredoxin oxidoreductase subunit beta: OE105_05290.
4. Enzyme N6-(dihydrolipoyl)lysine <=> Enzyme N6-(lipoyl)lysine. Reaction R07618 (lpdA), as in step 3 of module M00011.

Cysteine biosynthesis, serine => cysteine (module M00021, complete in this genome)
1. L-Serine <=> O-Acetyl-L-serine. L-Serine + Acetyl-CoA <=> O-Acetyl-L-serine + CoA (R00586, EC 2.3.1.30). Catalysed by serine O-acetyltransferase: cysE (OE105_12640).
2. O-Acetyl-L-serine + Hydrogen sulfide <=> L-Cysteine. O-Acetyl-L-serine + Hydrogen sulfide <=> L-Cysteine + Acetate (R00897, EC 2.5.1.47). Catalysed by cysteine synthase: cysK (OE105_12535).

beta-Oxidation (module M00087, partly present)
1. Palmitoyl-CoA <=> trans-Hexadec-2-enoyl-CoA. Reaction R01279.
2. trans-Hexadec-2-enoyl-CoA <=> (S)-3-Hydroxyhexadecanoyl-CoA. (S)-3-Hydroxyhexadecanoyl-CoA <=> trans-Hexadec-2-enoyl-CoA + H2O (R04738, EC 4.2.1.17). Catalysed by enoyl-CoA hydratase: OE105_09655; enoyl-CoA hydratase: OE105_08305.
3. (S)-3-Hydroxyhexadecanoyl-CoA <=> 3-Oxopalmitoyl-CoA. (S)-3-Hydroxyhexadecanoyl-CoA + NAD+ <=> 3-Oxopalmitoyl-CoA + NADH + H+ (R04737, EC 1.1.1.35). Catalysed by 3-hydroxyacyl-CoA dehydrogenase: OE105_00220; 3-hydroxyacyl-CoA dehydrogenase: OE105_10030.
4. 3-Oxopalmitoyl-CoA <=> Tetradecanoyl-CoA + Acetyl-CoA. Tetradecanoyl-CoA + Acetyl-CoA <=> CoA + 3-Oxopalmitoyl-CoA (R03991, EC 2.3.1.16). Catalysed by acetyl-CoA acyltransferase: OE105_10025, OE105_10900.
5. Tetradecanoyl-CoA <=> trans-Tetradec-2-enoyl-CoA. Reaction R03990.
6. trans-Tetradec-2-enoyl-CoA <=> (S)-3-Hydroxytetradecanoyl-CoA. (S)-3-Hydroxytetradecanoyl-CoA <=> trans-Tetradec-2-enoyl-CoA + H2O (R04740, EC 4.2.1.17). Catalysed by enoyl-CoA hydratase: OE105_09655; enoyl-CoA hydratase: OE105_08305.
7. (S)-3-Hydroxytetradecanoyl-CoA <=> 3-Oxotetradecanoyl-CoA. (S)-3-Hydroxytetradecanoyl-CoA + NAD+ <=> 3-Oxotetradecanoyl-CoA + NADH (R04739, EC 1.1.1.35). Catalysed by 3-hydroxyacyl-CoA dehydrogenase: OE105_00220; 3-hydroxyacyl-CoA dehydrogenase: OE105_10030.
8. 3-Oxotetradecanoyl-CoA <=> Lauroyl-CoA + Acetyl-CoA. Lauroyl-CoA + Acetyl-CoA <=> CoA + 3-Oxotetradecanoyl-CoA (R03858, EC 2.3.1.16). Catalysed by acetyl-CoA acyltransferase: OE105_10025, OE105_10900.
9. Lauroyl-CoA <=> 2-trans-Dodecenoyl-CoA. Reaction R03857.
10. 2-trans-Dodecenoyl-CoA <=> (S)-3-Hydroxydodecanoyl-CoA. (S)-3-Hydroxydodecanoyl-CoA <=> 2-trans-Dodecenoyl-CoA + H2O (R04170, EC 4.2.1.17). Catalysed by enoyl-CoA hydratase: OE105_09655; enoyl-CoA hydratase: OE105_08305.
11. (S)-3-Hydroxydodecanoyl-CoA <=> 3-Oxododecanoyl-CoA. (S)-3-Hydroxydodecanoyl-CoA + NAD+ <=> 3-Oxododecanoyl-CoA + NADH + H+ (R04741, EC 1.1.1.35). Catalysed by 3-hydroxyacyl-CoA dehydrogenase: OE105_00220; 3-hydroxyacyl-CoA dehydrogenase: OE105_10030.
12. 3-Oxododecanoyl-CoA <=> Decanoyl-CoA + Acetyl-CoA. Decanoyl-CoA + Acetyl-CoA <=> CoA + 3-Oxododecanoyl-CoA (R04742, EC 2.3.1.16). Catalysed by acetyl-CoA acyltransferase: OE105_10025, OE105_10900.
13. Decanoyl-CoA <=> trans-Dec-2-enoyl-CoA. Reaction R04754.
14. trans-Dec-2-enoyl-CoA <=> (S)-Hydroxydecanoyl-CoA. (S)-Hydroxydecanoyl-CoA <=> trans-Dec-2-enoyl-CoA + H2O (R04744, EC 4.2.1.17). Catalysed by enoyl-CoA hydratase: OE105_09655; enoyl-CoA hydratase: OE105_08305.
15. (S)-Hydroxydecanoyl-CoA <=> 3-Oxodecanoyl-CoA. (S)-Hydroxydecanoyl-CoA + NAD+ <=> 3-Oxodecanoyl-CoA + NADH + H+ (R04743, EC 1.1.1.35). Catalysed by 3-hydroxyacyl-CoA dehydrogenase: OE105_00220; 3-hydroxyacyl-CoA dehydrogenase: OE105_10030.
16. 3-Oxodecanoyl-CoA <=> Octanoyl-CoA + Acetyl-CoA. Octanoyl-CoA + Acetyl-CoA <=> CoA + 3-Oxodecanoyl-CoA (R03778, EC 2.3.1.16). Catalysed by acetyl-CoA acyltransferase: OE105_10025, OE105_10900.
17. Octanoyl-CoA <=> trans-Oct-2-enoyl-CoA. Reaction R03777.
18. trans-Oct-2-enoyl-CoA <=> (S)-3-Hydroxyoctanoyl-CoA. (S)-3-Hydroxyoctanoyl-CoA <=> trans-Oct-2-enoyl-CoA + H2O (R04746, EC 4.2.1.17). Catalysed by enoyl-CoA hydratase: OE105_09655; enoyl-CoA hydratase: OE105_08305.
19. (S)-3-Hydroxyoctanoyl-CoA <=> 3-Oxooctanoyl-CoA. (S)-3-Hydroxyoctanoyl-CoA + NAD+ <=> 3-Oxooctanoyl-CoA + NADH + H+ (R04745, EC 1.1.1.35). Catalysed by 3-hydroxyacyl-CoA dehydrogenase: OE105_00220; 3-hydroxyacyl-CoA dehydrogenase: OE105_10030.
20. 3-Oxooctanoyl-CoA <=> Hexanoyl-CoA + Acetyl-CoA. Hexanoyl-CoA + Acetyl-CoA <=> CoA + 3-Oxooctanoyl-CoA (R04747, EC 2.3.1.16). Catalysed by acetyl-CoA acyltransferase: OE105_10025, OE105_10900.
21. Hexanoyl-CoA <=> trans-Hex-2-enoyl-CoA. Hexanoyl-CoA + FAD <=> trans-Hex-2-enoyl-CoA + FADH2 (R04751, EC 1.3.8.1). Catalysed by butyryl-CoA dehydrogenase: OE105_11615.
22. trans-Hex-2-enoyl-CoA <=> (S)-Hydroxyhexanoyl-CoA. (S)-Hydroxyhexanoyl-CoA <=> trans-Hex-2-enoyl-CoA + H2O (R04749, EC 4.2.1.17). Catalysed by enoyl-CoA hydratase: OE105_09655.
23. (S)-Hydroxyhexanoyl-CoA <=> 3-Oxohexanoyl-CoA. (S)-Hydroxyhexanoyl-CoA + NAD+ <=> 3-Oxohexanoyl-CoA + NADH + H+ (R04748, EC 1.1.1.35). Catalysed by 3-hydroxyacyl-CoA dehydrogenase: OE105_00220; 3-hydroxyacyl-CoA dehydrogenase: OE105_10030.
24. 3-Oxohexanoyl-CoA <=> Butanoyl-CoA + Acetyl-CoA. Acetyl-CoA + Butanoyl-CoA <=> CoA + 3-Oxohexanoyl-CoA (R01177, EC 2.3.1.16, 2.3.1.9). Catalysed by acetyl-CoA C-acetyltransferase: OE105_11630; acetyl-CoA acyltransferase: OE105_10025, OE105_10900.
25. Butanoyl-CoA <=> Crotonoyl-CoA. Butanoyl-CoA + FAD <=> FADH2 + Crotonoyl-CoA (R01175, EC 1.3.8.1). Catalysed by butyryl-CoA dehydrogenase: OE105_11615.
26. Crotonoyl-CoA <=> (S)-3-Hydroxybutanoyl-CoA. (S)-3-Hydroxybutanoyl-CoA <=> Crotonoyl-CoA + H2O (R03026, EC 4.2.1.17). Catalysed by enoyl-CoA hydratase: OE105_09655; enoyl-CoA hydratase: OE105_08305.
27. (S)-3-Hydroxybutanoyl-CoA <=> Acetoacetyl-CoA. (S)-3-Hydroxybutanoyl-CoA + NAD+ <=> Acetoacetyl-CoA + NADH + H+ (R01975, EC 1.1.1.35). Catalysed by 3-hydroxyacyl-CoA dehydrogenase: OE105_00220; 3-hydroxyacyl-CoA dehydrogenase: OE105_10030.
28. Acetoacetyl-CoA <=> Acetyl-CoA. 2 Acetyl-CoA <=> CoA + Acetoacetyl-CoA (R00238, EC 2.3.1.16, 2.3.1.9). Catalysed by acetyl-CoA C-acetyltransferase: OE105_11630; acetyl-CoA acyltransferase: OE105_10025, OE105_10900.

Pentose phosphate pathway (Pentose phosphate cycle) (module M00004, partly present)
1. beta-D-Glucose 6-phosphate <=> D-Glucono-1,5-lactone 6-phosphate. beta-D-Glucose 6-phosphate + NADP+ <=> D-Glucono-1,5-lactone 6-phosphate + NADPH + H+ (R02736, EC 1.1.1.363, 1.1.1.49). Catalysed by glucose-6-phosphate 1-dehydrogenase: zwf (OE105_07010). Alternatively: beta-D-Glucose 6-phosphate + NAD+ <=> D-Glucono-1,5-lactone 6-phosphate + NADH + H+ (R10907, EC 1.1.1.363). Catalysed by glucose-6-phosphate 1-dehydrogenase: zwf.
2. D-Glucono-1,5-lactone 6-phosphate <=> 6-Phospho-D-gluconate. Reaction R02035.
3. 6-Phospho-D-gluconate <=> D-Ribulose 5-phosphate. 6-Phospho-D-gluconate + NADP+ <=> D-Ribulose 5-phosphate + CO2 + NADPH + H+ (R01528, EC 1.1.1.44). Catalysed by 6-phosphogluconate dehydrogenase: gndA (OE105_12985). Alternatively: 6-Phospho-D-gluconate + NAD+ <=> D-Ribulose 5-phosphate + CO2 + NADH + H+ (R10221, EC 1.1.1.343). Catalysed by 6-phosphogluconate dehydrogenase: gndA.
4. D-Ribulose 5-phosphate <=> D-Xylulose 5-phosphate. Reaction R01529 (rpe), as in step 4 of module M00007.
5. From the product of step 3: D-Ribulose 5-phosphate <=> D-Ribose 5-phosphate. Reaction R01056 (rpiB), as in step 5 of module M00007.
6. D-Ribose 5-phosphate + D-Xylulose 5-phosphate <=> Sedoheptulose 7-phosphate + D-Glyceraldehyde 3-phosphate. Reaction R01641 (tkt), as in step 3 of module M00007.
7. Sedoheptulose 7-phosphate + D-Glyceraldehyde 3-phosphate <=> D-Erythrose 4-phosphate + D-Fructose 6-phosphate. Reaction R08575 (fsa), as in step 2 of module M00007.
8. D-Erythrose 4-phosphate + D-Xylulose 5-phosphate <=> D-Fructose 6-phosphate + D-Glyceraldehyde 3-phosphate. Reaction R01067 (tkt), as in step 1 of module M00007.
9. D-Fructose 6-phosphate <=> alpha-D-Glucose 6-phosphate. Reaction R13199 (OE105_09465), as in step 2 of module M00001.
10. alpha-D-Glucose 6-phosphate <=> beta-D-Glucose 6-phosphate (R02739, EC 5.3.1.9). Catalysed by glucose-6-phosphate isomerase: OE105_09465.

Tetrahydrofolate biosynthesis, GTP => THF (module M00126, partly present)
1. GTP <=> Formamidopyrimidine nucleoside triphosphate. GTP + H2O <=> Formamidopyrimidine nucleoside triphosphate (R00428, EC 3.5.4.16). Catalysed by GTP cyclohydrolase IA: folE (OE105_06600).
2. Formamidopyrimidine nucleoside triphosphate <=> 2,5-Diaminopyrimidine nucleoside triphosphate. Formamidopyrimidine nucleoside triphosphate + H2O <=> 2,5-Diaminopyrimidine nucleoside triphosphate + Formate (R05046, EC 3.5.4.16). Catalysed by GTP cyclohydrolase IA: folE.
3. 2,5-Diaminopyrimidine nucleoside triphosphate <=> 2,5-Diamino-6-(5'-triphosphoryl-3',4'-trihydroxy-2'-oxopentyl)-amino-4-oxopyrimidine (R05048, EC 3.5.4.16). Catalysed by GTP cyclohydrolase IA: folE.
4. 2,5-Diamino-6-(5'-triphosphoryl-3',4'-trihydroxy-2'-oxopentyl)-amino-4-oxopyrimidine <=> 7,8-Dihydroneopterin 3'-triphosphate. 7,8-Dihydroneopterin 3'-triphosphate + H2O <=> 2,5-Diamino-6-(5'-triphosphoryl-3',4'-trihydroxy-2'-oxopentyl)-amino-4-oxopyrimidine (R04639, EC 3.5.4.16). Catalysed by GTP cyclohydrolase IA: folE.
5. 7,8-Dihydroneopterin 3'-triphosphate <=> Dihydroneopterin phosphate. Reaction R04638.
6. Dihydroneopterin phosphate <=> 7,8-Dihydroneopterin. Reaction R04621.
7. 7,8-Dihydroneopterin <=> 6-(Hydroxymethyl)-7,8-dihydropterin. 7,8-Dihydroneopterin <=> Glycolaldehyde + 6-(Hydroxymethyl)-7,8-dihydropterin (R03504, EC 4.1.2.25). Catalysed by 7,8-dihydroneopterin aldolase/epimerase/oxygenase: folB (OE105_12550).
8. 6-(Hydroxymethyl)-7,8-dihydropterin <=> 6-Hydroxymethyl-7,8-dihydropterin diphosphate. ATP + 6-(Hydroxymethyl)-7,8-dihydropterin <=> AMP + 6-Hydroxymethyl-7,8-dihydropterin diphosphate (R03503, EC 2.7.6.3). Catalysed by 2-amino-4-hydroxy-6-hydroxymethyldihydropteridine diphosphokinase: folK (OE105_12555).
9. From the product of step 7: 6-(Hydroxymethyl)-7,8-dihydropterin <=> Dihydropteroate. 6-(Hydroxymethyl)-7,8-dihydropterin + 4-Aminobenzoate <=> Dihydropteroate + H2O (R03066, EC 2.5.1.15). Catalysed by dihydropteroate synthase: folP (OE105_12545).
10. From the product of step 8: 6-Hydroxymethyl-7,8-dihydropterin diphosphate <=> Dihydropteroate. 6-Hydroxymethyl-7,8-dihydropterin diphosphate + 4-Aminobenzoate <=> Diphosphate + Dihydropteroate (R03067, EC 2.5.1.15). Catalysed by dihydropteroate synthase: folP.
11. Dihydropteroate <=> Dihydrofolate. ATP + Dihydropteroate + L-Glutamate <=> ADP + Orthophosphate + Dihydrofolate (R02237, EC 6.3.2.12, 6.3.2.17). Catalysed by dihydrofolate synthase / folylpolyglutamate synthase: OE105_08105.
12. Dihydrofolate <=> Tetrahydrofolate. Reaction R00936 or R00939.

Heme biosynthesis, plants and bacteria, glutamate => heme (module M00121, partly present)
1. L-Glutamate <=> L-Glutamyl-tRNA(Glu). tRNA(Glu) + L-Glutamate + ATP <=> L-Glutamyl-tRNA(Glu) + Diphosphate + AMP (R05578, EC 6.1.1.24). Catalysed by nondiscriminating glutamyl-tRNA synthetase: gltX (OE105_12635).
2. L-Glutamyl-tRNA(Glu) <=> (S)-4-Amino-5-oxopentanoate. L-Glutamyl-tRNA(Glu) + NADPH + H+ <=> (S)-4-Amino-5-oxopentanoate + tRNA(Glu) + NADP+ (R04109, EC 1.2.1.70). Catalysed by glutamyl-tRNA reductase: hemA (OE105_08165).
3. (S)-4-Amino-5-oxopentanoate <=> 5-Aminolevulinate. 5-Aminolevulinate <=> (S)-4-Amino-5-oxopentanoate (R02272, EC 5.4.3.8). Catalysed by glutamate-1-semialdehyde 2,1-aminomutase: OE105_02150, hemL (OE105_08130).
4. 5-Aminolevulinate <=> Porphobilinogen. 2 5-Aminolevulinate <=> Porphobilinogen + 2 H2O (R00036, EC 4.2.1.24). Catalysed by porphobilinogen synthase: hemB (OE105_08135).
5. Porphobilinogen <=> Hydroxymethylbilane. 4 Porphobilinogen + H2O <=> Hydroxymethylbilane + 4 Ammonia (R00084, EC 2.5.1.61). Catalysed by hydroxymethylbilane synthase: hemC (OE105_08145).
6. Hydroxymethylbilane <=> Uroporphyrinogen III. Reaction R03165.
7. Uroporphyrinogen III <=> Coproporphyrinogen III. Uroporphyrinogen III <=> Coproporphyrinogen III + 4 CO2 (R03197, EC 4.1.1.37). Catalysed by uroporphyrinogen decarboxylase: hemE (OE105_02520).
8. Coproporphyrinogen III <=> Protoporphyrinogen IX. Coproporphyrinogen III + 2 S-Adenosyl-L-methionine <=> Protoporphyrinogen IX + 2 CO2 + 2 L-Methionine + 2 5'-Deoxyadenosine (R06895, EC 1.3.98.3). Catalysed by oxygen-independent coproporphyrinogen III oxidase: hemW (OE105_07680).
9. Protoporphyrinogen IX <=> Protoporphyrin. Protoporphyrinogen IX + 3 Oxygen <=> Protoporphyrin + 3 Hydrogen peroxide (R03222, EC 1.3.3.4). Catalysed by protoporphyrinogen/coproporphyrinogen III oxidase: hemG (OE105_00870).
10. Protoporphyrin <=> Heme. Protoporphyrin + Fe2+ <=> Heme + 2 H+ (R00310, EC 4.98.1.1). Catalysed by protoporphyrin/coproporphyrin ferrochelatase: hemH (OE105_02525).

Pimeloyl-ACP biosynthesis, BioC-BioH pathway, malonyl-ACP => pimeloyl-ACP (module M00572, partly present)
1. Malonyl-[acyl-carrier protein] <=> Malonyl-[acp] methyl ester. Reaction R09543.
2. Malonyl-[acp] methyl ester <=> 3-Ketoglutaryl-[acp] methyl ester. Malonyl-[acp] methyl ester + Malonyl-[acyl-carrier protein] <=> 3-Ketoglutaryl-[acp] methyl ester + CO2 + Acyl-carrier protein (R10115, EC 2.3.1.179). Catalysed by 3-oxoacyl-[acyl-carrier-protein] synthase II: fabF.
3. 3-Ketoglutaryl-[acp] methyl ester <=> 3-Hydroxyglutaryl-[acp] methyl ester. 3-Ketoglutaryl-[acp] methyl ester + NADPH + H+ <=> 3-Hydroxyglutaryl-[acp] methyl ester + NADP+ (R10116, EC 1.1.1.100). Catalysed by 3-oxoacyl-[acyl-carrier protein] reductase: fabG, OE105_03585.
4. 3-Hydroxyglutaryl-[acp] methyl ester <=> Enoylglutaryl-[acp] methyl ester. 3-Hydroxyglutaryl-[acp] methyl ester <=> Enoylglutaryl-[acp] methyl ester + H2O (R10117, EC 4.2.1.59). Catalysed by 3-hydroxyacyl-[acyl-carrier-protein] dehydratase: fabZ.
5. Enoylglutaryl-[acp] methyl ester <=> Glutaryl-[acp] methyl ester. Enoylglutaryl-[acp] methyl ester + NADPH + H+ <=> Glutaryl-[acp] methyl ester + NADP+ (R10118, EC 1.3.1.10). Catalysed by enoyl-[acyl-carrier protein] reductase I: fabI.
6. Glutaryl-[acp] methyl ester <=> 3-Ketopimeloyl-[acp] methyl ester. Glutaryl-[acp] methyl ester + Malonyl-[acyl-carrier protein] <=> 3-Ketopimeloyl-[acp] methyl ester + CO2 + Acyl-carrier protein (R10119, EC 2.3.1.179). Catalysed by 3-oxoacyl-[acyl-carrier-protein] synthase II: fabF.
7. 3-Ketopimeloyl-[acp] methyl ester <=> 3-Hydroxypimeloyl-[acp] methyl ester. 3-Ketopimeloyl-[acp] methyl ester + NADPH + H+ <=> 3-Hydroxypimeloyl-[acp] methyl ester + NADP+ (R10120, EC 1.1.1.100). Catalysed by 3-oxoacyl-[acyl-carrier protein] reductase: fabG, OE105_03585.
8. 3-Hydroxypimeloyl-[acp] methyl ester <=> Enoylpimeloyl-[acp] methyl ester. 3-Hydroxypimeloyl-[acp] methyl ester <=> Enoylpimeloyl-[acp] methyl ester + H2O (R10121, EC 4.2.1.59). Catalysed by 3-hydroxyacyl-[acyl-carrier-protein] dehydratase: fabZ.
9. Enoylpimeloyl-[acp] methyl ester <=> Pimeloyl-[acyl-carrier protein] methyl ester. Enoylpimeloyl-[acp] methyl ester + NADPH + H+ <=> Pimeloyl-[acyl-carrier protein] methyl ester + NADP+ (R10122, EC 1.3.1.10). Catalysed by enoyl-[acyl-carrier protein] reductase I: fabI.
10. Pimeloyl-[acyl-carrier protein] methyl ester <=> Pimeloyl-[acyl-carrier protein]. Reaction R09725.

C5 isoprenoid biosynthesis, non-mevalonate pathway (module M00096, partly present)
1. D-Glyceraldehyde 3-phosphate + Pyruvate <=> 1-Deoxy-D-xylulose 5-phosphate. Pyruvate + D-Glyceraldehyde 3-phosphate <=> 1-Deoxy-D-xylulose 5-phosphate + CO2 (R05636, EC 2.2.1.7). Catalysed by 1-deoxy-D-xylulose-5-phosphate synthase: dxs (OE105_07135).
2. 1-Deoxy-D-xylulose 5-phosphate <=> 2-C-Methyl-D-erythritol 4-phosphate. 2-C-Methyl-D-erythritol 4-phosphate + NADP+ <=> 1-Deoxy-D-xylulose 5-phosphate + NADPH + H+ (R05688, EC 1.1.1.267). Catalysed by 1-deoxy-D-xylulose-5-phosphate reductoisomerase: dxr (OE105_05565).
3. 2-C-Methyl-D-erythritol 4-phosphate <=> 4-(Cytidine 5'-diphospho)-2-C-methyl-D-erythritol. 2-C-Methyl-D-erythritol 4-phosphate + CTP <=> 4-(Cytidine 5'-diphospho)-2-C-methyl-D-erythritol + Diphosphate (R05633, EC 2.7.7.60). Catalysed by 2-C-methyl-D-erythritol 4-phosphate cytidylyltransferase: ispD (OE105_12625).
4. 4-(Cytidine 5'-diphospho)-2-C-methyl-D-erythritol <=> 2-Phospho-4-(cytidine 5'-diphospho)-2-C-methyl-D-erythritol. 4-(Cytidine 5'-diphospho)-2-C-methyl-D-erythritol + ATP <=> 2-Phospho-4-(cytidine 5'-diphospho)-2-C-methyl-D-erythritol + ADP (R05634, EC 2.7.1.148). Catalysed by 4-diphosphocytidyl-2-C-methyl-D-erythritol kinase: ispE (OE105_12410).
5. 2-Phospho-4-(cytidine 5'-diphospho)-2-C-methyl-D-erythritol <=> 2-C-Methyl-D-erythritol 2,4-cyclodiphosphate. 2-Phospho-4-(cytidine 5'-diphospho)-2-C-methyl-D-erythritol <=> 2-C-Methyl-D-erythritol 2,4-cyclodiphosphate + CMP (R05637, EC 4.6.1.12). Catalysed by 2-C-methyl-D-erythritol 2,4-cyclodiphosphate synthase: ispF (OE105_12630).
6. 2-C-Methyl-D-erythritol 2,4-cyclodiphosphate <=> 1-Hydroxy-2-methyl-2-butenyl 4-diphosphate. 2-C-Methyl-D-erythritol 2,4-cyclodiphosphate + 2 Reduced ferredoxin <=> 1-Hydroxy-2-methyl-2-butenyl 4-diphosphate + H2O + 2 Oxidized ferredoxin (R08689, EC 1.17.7.1). Catalysed by (E)-4-hydroxy-3-methylbut-2-enyl-diphosphate synthase: ispG (OE105_07460). Alternatively: 1-Hydroxy-2-methyl-2-butenyl 4-diphosphate + H2O + Oxidized flavodoxin <=> 2-C-Methyl-D-erythritol 2,4-cyclodiphosphate + Reduced flavodoxin (R10859, EC 1.17.7.3). Catalysed by (E)-4-hydroxy-3-methylbut-2-enyl-diphosphate synthase: ispG.
7. 1-Hydroxy-2-methyl-2-butenyl 4-diphosphate <=> Isopentenyl diphosphate. Reaction R05884.
8. Isopentenyl diphosphate <=> Dimethylallyl diphosphate. Reaction R01123.

Heme biosynthesis, bacteria, glutamyl-tRNA => coproporphyrin III => heme (module M00926, partly present)
1. L-Glutamyl-tRNA(Glu) <=> (S)-4-Amino-5-oxopentanoate. Reaction R04109 (hemA), as in step 2 of module M00121.
2. (S)-4-Amino-5-oxopentanoate <=> 5-Aminolevulinate. Reaction R02272 (OE105_02150, hemL), as in step 3 of module M00121.
3. 5-Aminolevulinate <=> Porphobilinogen. Reaction R00036 (hemB), as in step 4 of module M00121.
4. Porphobilinogen <=> Hydroxymethylbilane. Reaction R00084 (hemC), as in step 5 of module M00121.
5. Hydroxymethylbilane <=> Uroporphyrinogen III. Reaction R03165.
6. Uroporphyrinogen III <=> Coproporphyrinogen III. Reaction R03197 (hemE), as in step 7 of module M00121.
7. Coproporphyrinogen III <=> Coproporphyrin III. Coproporphyrinogen III + 3 Oxygen <=> Coproporphyrin III + 3 Hydrogen peroxide (R04178, EC 1.3.3.15). Catalysed by protoporphyrinogen/coproporphyrinogen III oxidase: hemG.
8. Coproporphyrin III <=> Fe-coproporphyrin III. Fe-coproporphyrin III + 2 H+ <=> Coproporphyrin III + Fe2+ (R11329, EC 4.99.1.9). Catalysed by protoporphyrin/coproporphyrin ferrochelatase: hemH.
9. Fe-coproporphyrin III <=> Heme. Reaction R11522.

Pyrimidine deoxyribonucleotide biosynthesis, UDP => dTTP (module M00938, partly present)
1. UDP <=> dUDP. Reaction R02018 (OE105_07260, OE105_13210), as in step 7 of module M00053.
2. dUDP <=> dUTP. Reaction R02331 (ndk), as in step 8 of module M00053.
3. dUTP <=> dUMP. Reaction R02100.
4. dUMP <=> dTMP. dUMP + 5,10-Methylenetetrahydrofolate <=> Dihydrofolate + dTMP (R02101, EC 2.1.1.45). Catalysed by thymidylate synthase: OE105_03910.
5. dTMP <=> dTDP. ATP + dTMP <=> ADP + dTDP (R02094, EC 2.7.4.9). Catalysed by dTMP kinase: tmk (OE105_12315).
6. dTDP <=> dTTP. ATP + dTDP <=> ADP + dTTP (R02093, EC 2.7.4.6). Catalysed by nucleoside-diphosphate kinase: ndk.

Methylcitrate cycle (module M00982, partly present)
1. Oxaloacetate + Propanoyl-CoA <=> 2-Methylcitrate. 2-Methylcitrate + CoA <=> Propanoyl-CoA + Oxaloacetate + H2O (R00931, EC 2.3.3.5). Catalysed by 2-methylcitrate synthase: citZ.
2. 2-Methylcitrate <=> 2-Methyl-trans-aconitate. Reaction R11263.
3. 2-Methyl-trans-aconitate <=> (Z)-But-2-ene-1,2,3-tricarboxylate. Reaction R11264.
4. (Z)-But-2-ene-1,2,3-tricarboxylate <=> (2S,3R)-3-Hydroxybutane-1,2,3-tricarboxylate. (2S,3R)-3-Hydroxybutane-1,2,3-tricarboxylate <=> (Z)-But-2-ene-1,2,3-tricarboxylate + H2O (R04425, EC 4.2.1.99). Catalysed by aconitate hydratase A / 2-methylisocitrate dehydratase: acnA.
5. (2S,3R)-3-Hydroxybutane-1,2,3-tricarboxylate <=> Succinate. Reaction R00409.
6. Succinate <=> Fumarate. Reaction R02164 (sdhA, sdhB), as in step 5 of module M00011.
7. Fumarate <=> (S)-Malate. Reaction R01082 (fumC), as in step 6 of module M00011.
8. (S)-Malate <=> Oxaloacetate. Reaction R00342 (mdh), as in step 7 of module M00011.

Adenine ribonucleotide degradation, AMP => Urate (module M00958, partly present)
1. AMP <=> IMP. Reaction R00181.
2. IMP <=> Inosine. IMP + H2O <=> Inosine + Orthophosphate (R01126, EC 3.1.3.5). Catalysed by 5'/3'-nucleotidase: surE (OE105_01080); 5'-nucleotidase / UDP-sugar diphosphatase: OE105_10495.
3. From the substrate of step 1: AMP <=> Adenosine. AMP + H2O <=> Adenosine + Orthophosphate (R00183, EC 3.1.3.5). Catalysed by 5'/3'-nucleotidase: surE; 5'-nucleotidase / UDP-sugar diphosphatase: OE105_10495.
4. Adenosine <=> Inosine. Adenosine + H2O <=> Inosine + Ammonia (R01560, EC 3.5.4.4). Catalysed by purine-nucleoside/S-methyl-5'-thioadenosine phosphorylase / adenosine deaminase: pgeF (OE105_06110).
5. Inosine <=> Hypoxanthine. Inosine + Orthophosphate <=> Hypoxanthine + alpha-D-Ribose 1-phosphate (R01863, EC 2.4.2.1). Catalysed by purine-nucleoside phosphorylase: deoD (OE105_03970); purine-nucleoside/S-methyl-5'-thioadenosine phosphorylase / adenosine deaminase: pgeF.
6. Hypoxanthine <=> Xanthine. Reaction R01768 or R01769.
7. Xanthine <=> Urate. Reaction R02103 or R02107.

C1-unit interconversion, prokaryotes (module M00140, partly present)
1. Tetrahydrofolate <=> 5,10-Methylenetetrahydrofolate. Reaction R00945.
2. 5,10-Methylenetetrahydrofolate <=> 5,10-Methenyltetrahydrofolate. 5,10-Methylenetetrahydrofolate + NADP+ <=> 5,10-Methenyltetrahydrofolate + NADPH (R01220, EC 1.5.1.5). Catalysed by methylenetetrahydrofolate dehydrogenase (NADP+) / methenyltetrahydrofolate cyclohydrolase: folD (OE105_07160).
3. 5,10-Methenyltetrahydrofolate <=> 10-Formyltetrahydrofolate. 5,10-Methenyltetrahydrofolate + H2O <=> 10-Formyltetrahydrofolate + H+ (R01655, EC 3.5.4.9). Catalysed by methylenetetrahydrofolate dehydrogenase (NADP+) / methenyltetrahydrofolate cyclohydrolase: folD.
4. 10-Formyltetrahydrofolate <=> Tetrahydrofolate. Tetrahydrofolate + Formate + ATP <=> ADP + Orthophosphate + 10-Formyltetrahydrofolate (R00943, EC 6.3.4.3). Catalysed by formate--tetrahydrofolate ligase: OE105_03875.

Pantothenate biosynthesis, valine/L-aspartate => pantothenate (module M00119, partly present)
1. L-Valine <=> 3-Methyl-2-oxobutanoic acid. Reaction R01214.
2. 3-Methyl-2-oxobutanoic acid <=> 2-Dehydropantoate. 5,10-Methylenetetrahydrofolate + 3-Methyl-2-oxobutanoic acid + H2O <=> Tetrahydrofolate + 2-Dehydropantoate (R01226, EC 2.1.2.11). Catalysed by 3-methyl-2-oxobutanoate hydroxymethyltransferase: panB (OE105_06465).
3. 2-Dehydropantoate <=> (R)-Pantoate. Reaction R02472.
4. New starting compound: L-Aspartate <=> beta-Alanine. L-Aspartate <=> beta-Alanine + CO2 (R00489, EC 4.1.1.11). Catalysed by aspartate 1-decarboxylase: panD (OE105_06455).
5. (R)-Pantoate + beta-Alanine <=> Pantothenate. ATP + (R)-Pantoate + beta-Alanine <=> AMP + Diphosphate + Pantothenate (R02473, EC 6.3.2.1). Catalysed by pantoate--beta-alanine ligase: panC (OE105_06460).

Fatty acid biosynthesis, initiation (module M00082, partly present)
1. Acetyl-CoA <=> Malonyl-CoA. ATP + Acetyl-CoA + HCO3- <=> ADP + Orthophosphate + Malonyl-CoA (R00742, EC 6.4.1.2). Catalysed by acetyl-CoA carboxylase, biotin carboxylase subunit: accC (OE105_07175); acetyl-CoA carboxylase carboxyl transferase subunit alpha: accA (OE105_08530); acetyl-CoA carboxylase carboxyl transferase subunit beta: accD (OE105_08535); acetyl-CoA carboxylase biotin carboxyl carrier protein: OE105_06235.
2. Malonyl-CoA <=> Malonyl-[acyl-carrier protein]. Malonyl-CoA + Acyl-carrier protein <=> CoA + Malonyl-[acyl-carrier protein] (R01626, EC 2.3.1.39). Catalysed by [acyl-carrier-protein] S-malonyltransferase: fabD (OE105_05940).
3. From the substrate of step 1: Acetyl-CoA <=> Acetyl-[acyl-carrier protein]. Reaction R01624.
4. Acetyl-[acyl-carrier protein] + Malonyl-[acyl-carrier protein] <=> Acetoacetyl-[acp]. Reaction R04355 (fabF), as in step 1 of module M00083.

Polyamine biosynthesis, arginine => agmatine => putrescine => spermidine (module M00133, partly present)
1. L-Arginine <=> Agmatine. Reaction R00566.
2. Agmatine <=> Putrescine. Reaction R01157.
3. New starting compound: S-Adenosyl-L-methionine <=> S-Adenosylmethioninamine. S-Adenosyl-L-methionine + H+ <=> S-Adenosylmethioninamine + CO2 (R00178, EC 4.1.1.50). Catalysed by S-adenosylmethionine decarboxylase: speD (OE105_08450).
4. S-Adenosylmethioninamine + Putrescine <=> Spermidine. S-Adenosylmethioninamine + Putrescine <=> 5'-Methylthioadenosine + Spermidine (R01920, EC 2.5.1.16). Catalysed by spermidine synthase: speE (OE105_11720).

Guanine ribonucleotide degradation, GMP => Urate (module M00959, partly present)
1. GMP <=> Guanosine. GMP + H2O <=> Guanosine + Orthophosphate (R01227, EC 3.1.3.5). Catalysed by 5'/3'-nucleotidase: surE; 5'-nucleotidase / UDP-sugar diphosphatase: OE105_10495.
